Fatty acid elongation (odd-chain) in Homo sapiens
Subsystem of blankName (saracardoso/Metabolic_Models), a genome-scale metabolic model of Homo sapiens. It holds 12 reactions and 15 genes.

- H+ + heptadecanoyl-CoA + malonyl-CoA → 3-oxononadecanoyl-CoA + CO2 + CoA in the cytosol. MAR02259 (EC 2.3.1.199), encoded by ELOVL5 or ELOVL1 or ELOVL4 or ELOVL3 or ELOVL7 or ELOVL6 or ELOVL2. PMID 10479480.
- 3-oxononadecanoyl-CoA + H+ + NADPH → 3-hydroxynonadecanoyl-CoA + NADP+ in the cytosol. MAR02260 (EC 1.1.1.330), encoded by HSD17B12. PMID 10479480.
- 3-hydroxynonadecanoyl-CoA → (2E)-nonadecenoyl-CoA + H2O in the cytosol. MAR02261 (EC 4.2.1.134), encoded by HACD3 or HIGD2A or HACD1 or HACD4 or HACD2. PMID 10479480.
- (2E)-nonadecenoyl-CoA + H+ + NADPH → NADP+ + nonadecanoyl-CoA in the cytosol. MAR02262 (EC 1.3.1.93), encoded by TECR or TECRL. PMID 10479480.
- H+ + malonyl-CoA + nonadecanoyl-CoA → 3-oxoheneicosanoyl-CoA + CO2 + CoA in the cytosol. MAR02263 (EC 2.3.1.199), encoded by ELOVL5 or ELOVL1 or ELOVL4 or ELOVL3 or ELOVL7 or ELOVL6 or ELOVL2. PMID 10479480.
- 3-oxoheneicosanoyl-CoA + H+ + NADPH → 3-hydroxyheneicosanoyl-CoA + NADP+ in the cytosol. MAR02264 (EC 1.1.1.330), encoded by HSD17B12. PMID 10479480.
- 3-hydroxyheneicosanoyl-CoA → (2E)-heneicosenoyl-CoA + H2O in the cytosol. MAR02265 (EC 4.2.1.134), encoded by HACD3 or HIGD2A or HACD1 or HACD4 or HACD2. PMID 10479480.
- (2E)-heneicosenoyl-CoA + H+ + NADPH → heneicosanoyl-CoA + NADP+ in the cytosol. MAR02266 (EC 1.3.1.93), encoded by TECR or TECRL. PMID 10479480.
- H+ + heneicosanoyl-CoA + malonyl-CoA → 3-oxotricosanoyl-CoA + CO2 + CoA in the cytosol. MAR02267 (EC 2.3.1.199), encoded by ELOVL5 or ELOVL1 or ELOVL4 or ELOVL3 or ELOVL7 or ELOVL6 or ELOVL2. PMID 10479480.
- 3-oxotricosanoyl-CoA + H+ + NADPH → 3-hydroxytricosanoyl-CoA + NADP+ in the cytosol. MAR02268 (EC 1.1.1.330), encoded by HSD17B12. PMID 10479480.
- 3-hydroxytricosanoyl-CoA → (2E)-tricosenoyl-CoA + H2O in the cytosol. MAR02269 (EC 4.2.1.134), encoded by HACD3 or HIGD2A or HACD1 or HACD4 or HACD2. PMID 10479480.
- (2E)-tricosenoyl-CoA + H+ + NADPH → NADP+ + tricosanoyl-CoA in the cytosol. MAR02270 (EC 1.3.1.93), encoded by TECR. PMID 10479480.